One subsystem of iTM686_biofuels.sbml3 (SystemsBioinformatics/cbmpy), a genome-scale metabolic model of Synechocystis sp. PCC 6803: 30 reactions and 34 genes.

- 2 Hydrogen peroxide → O2 + 2 H2O in the cytosol. catalase (EC 1.11.1.6), encoded by sll1987.
- 2-Oxoglutarate + L-Tyrosine ⇌ 3-(4-Hydroxyphenyl)pyruvate + L-Glutamate in the cytosol. tyrosine transaminase (EC 2.6.1.5), encoded by (sll0402) or (sll0480) or (slr0036) or (sll1713) or (sll1958).
- 3-(4-Hydroxyphenyl)pyruvate + O2 → CO2 + Homogentisate in the cytosol. 4-Hydroxyphenylpyruvate_oxygen oxidoreductase (EC 1.13.11.27), encoded by slr0090.
- 2-Oxoglutarate + L-Phenylalanine ⇌ L-Glutamate + Phenylpyruvate in the cytosol. phenylalanine transaminase (EC 2.6.1.58), encoded by (sll0402) or (sll0480) or (slr0036) or (sll1713) or (sll1958).
- O2 + Phenylpyruvate → CO2 + 2-Hydroxyphenylacetate in the cytosol. Phenylpyruvate_oxygen oxidoreductase (hydroxylating,decarboxylating) (EC 1.13.11.27), encoded by slr0090.
- ATP + L-Phenylalanine + tRNA(Phe) ⇌ Diphosphate + AMP + L-Phenylalanyl-tRNA(Phe) in the cytosol. Phenylalanyl-tRNA synthetase (EC 6.1.1.20), encoded by sll0454 and sll1553.
- H+ + 3,4-Dihydroxymandelaldehyde + NADH ⇌ 3,4-Dihydroxyphenylethyleneglycol + NAD+ in the cytosol. 3,4-Dihydroxyphenylethyleneglycol_NAD+ oxidoreductase (EC 1.1.1.1), encoded by sll0990.
- H2O + 2-Phenylacetamide → Ammonium + Phenylacetic acid in the cytosol. amidase (EC 3.5.1.4), encoded by sll0828.
- NAD+ + H2O + Indole-3-acetaldehyde → 2 H+ + NADH + Indole-3-acetate in the cytosol. aldehyde dehydrogenase (indole-3-acetaldehyde, NAD) (EC 1.2.1.3), encoded by slr0091.
- H2O + Indole-3-acetamide → Ammonium + Indole-3-acetate in the cytosol. amidase (EC 3.5.1.4), encoded by sll0828.
- H2O + D-Erythrose 4-phosphate + Phosphoenolpyruvate → Phosphate + 2-Dehydro-3-deoxy-D-arabino-heptonate 7-phosphate in the cytosol. 3-deoxy-D-arabino-heptulosonate 7-phosphate synthetase (EC 4.1.2.15), encoded by sll0934.
- 2-Dehydro-3-deoxy-D-arabino-heptonate 7-phosphate → Phosphate + 3-Dehydroquinate in the cytosol. 3-dehydroquinate synthase (EC 4.2.3.4), encoded by slr2130.
- 3-Dehydroquinate → H2O + 3-Dehydroshikimate in the cytosol. 3-dehydroquinate dehydratase, irreversible (EC 4.2.1.10), encoded by sll1112 or slr0752.
- H+ + NADPH + 3-Dehydroshikimate → NADP+ + Shikimate in the cytosol. shikimate dehydrogenase (EC 1.1.1.25), encoded by slr1559.
- ATP + Shikimate → ADP + H+ + Shikimate 5-phosphate in the cytosol. shikimate kinase (EC 2.7.1.71), encoded by sll1669.
- Phosphoenolpyruvate + Shikimate 5-phosphate → Phosphate + 5-O-(1-Carboxyvinyl)-3-phosphoshikimate in the cytosol. 3-phosphoshikimate 1-carboxyvinyltransferase, irreversible (EC 2.5.1.19), encoded by slr0444.
- 5-O-(1-Carboxyvinyl)-3-phosphoshikimate → Phosphate + chorismate in the cytosol. chorismate synthase (EC 4.2.3.5), encoded by sll1747.
- L-Glutamine + chorismate → H+ + L-Glutamate + Pyruvate + Anthranilate in the cytosol. anthranilate synthase (EC 4.1.3.27), encoded by (slr0738 or slr1979) and slr0055.
- 5-Phospho-alpha-D-ribose 1-diphosphate + Anthranilate → Diphosphate + N-(5-Phospho-D-ribosyl)anthranilate in the cytosol. anthranilate phosphoribosyltransferase (EC 2.4.2.18), encoded by slr1867.
- N-(5-Phospho-D-ribosyl)anthranilate → 1-(2-Carboxyphenylamino)-1-deoxy-D-ribulose 5-phosphate in the cytosol. phosphoribosylanthranilate isomerase (irreversible) (EC 5.3.1.24), encoded by sll0356.
- H+ + 1-(2-Carboxyphenylamino)-1-deoxy-D-ribulose 5-phosphate → CO2 + H2O + C'-(3-Indolyl)-glycerol 3-phosphate in the cytosol. indole-3-glycerol-phosphate synthase (EC 4.1.1.48), encoded by slr0546.
- C'-(3-Indolyl)-glycerol 3-phosphate → Glyceraldehyde 3-phosphate + Indole in the cytosol. Tryptophan synthase (indoleglycerol phosphate) (EC 4.2.1.20), encoded by slr0543 and slr0966.
- Indole + L-Serine ⇌ L-Tryptophan + H2O in the cytosol. Tryptophan synthase (indole) (EC 4.2.1.20), encoded by slr0543 and slr0966.
- ATP + L-Tryptophan + tRNA(Trp) → Diphosphate + AMP + L-Tryptophanyl-tRNA(Trp) in the cytosol. Tryptophanyl-tRNA synthetase (EC 6.1.1.2), encoded by slr1884.
- L-Serine + C'-(3-Indolyl)-glycerol 3-phosphate → H2O + Glyceraldehyde 3-phosphate + L-Tryptophan in the cytosol. tryptophan synthase (indoleglycerol phosphate) (EC 4.2.1.20), encoded by slr0966 and slr0543.
- chorismate → Prephenate in the cytosol. chorismate mutase (EC 5.4.99.5), encoded by sll0109.
- H+ + Prephenate → CO2 + H2O + Phenylpyruvate in the cytosol. prephenate dehydratase (EC 4.2.1.51), encoded by sll1662.
- NAD+ + Prephenate → NADH + 3-(4-Hydroxyphenyl)pyruvate + CO2 in the cytosol. prephenate dehydrogenase (EC 1.3.1.12), encoded by slr2081.
- chorismate + Ammonium → H+ + Pyruvate + H2O + Anthranilate in the cytosol. Anthranilate synthase 2 (EC 4.1.3.27), encoded by (slr0738 or slr1979) and slr0055.
- ATP + L-Tyrosine + tRNA(Tyr) → Diphosphate + AMP + L-Tyrosyl-tRNA(Tyr) in the cytosol. tyrosyl-tRNA synthetase (EC 6.1.1.1), encoded by (slr1031) or (ssr1720).

Genes: sll1112, slr0752, sll1987, slr1884, slr0738, slr1979, slr0055, slr0444, sll0402, sll0480, slr0036, sll1713, sll1958, sll0454, sll1553, slr0546, slr0090, slr0543, slr0966, sll1669, sll0990, sll0828, slr0091, sll1747, sll0109, sll1662, slr1559, slr2130, sll0934, slr1867, slr1031, ssr1720, slr2081, sll0356

Subsystem: Phenylalanine tyrosine and tryptophan biosynthesis